AGORA2 Pseudomonas fluorescens LMG 5329: Heme synthesis
Organism: Pseudomonas fluorescens LMG 5329
9 reactions and 11 genes.
Reactions are grouped by the subsystem they have in other AGORA2 strains.

reaction | equation | compartment | EC | gene rule | PMID
FCLTc: Ferrochelatase, Cytosol | Fe2+ + Protoporphyrin -> 2 H+ + Protoheme | cytoplasm | - | K814_RS19240 | -
HEMEOS: Heme O synthase | Farnesyl diphosphate + H2O + Protoheme -> Heme O + Diphosphate | cytoplasm | 2.5.1.- | K814_RS16335 or K814_RS02175 | -
G1SAT: glutamate-1-semialdehyde aminotransferase | L-Glutamate 1-semialdehyde <-> 5-Amino-4-oxopentanoate | cytoplasm | 5.4.3.8 | K814_RS06765 or K814_RS13965 | -
PPBNGS: Porphobilinogen Synthase | 2 5-Amino-4-oxopentanoate -> 2 H2O + H+ + Porphobilinogen | cytoplasm | 4.2.1.24 | K814_RS27065 or K814_RS25050 | -
HMBS: Hydroxymethylbilane Synthase | H2O + 4 Porphobilinogen -> Hydroxymethylbilane + 4 Ammonium | cytoplasm | 2.5.1.61, 4.3.1.8 | K814_RS26125 | -
UPP3S: Uroporphyrinogen-Iii Synthase | Hydroxymethylbilane -> H2O + Uroporphyrinogen III | cytoplasm | 4.2.1.75 | K814_RS26120 | -
UPPDC1: Uroporphyrinogen Decarboxylase (Uroporphyrinogen Iii) | 4 H+ + Uroporphyrinogen III -> 4 CO2 + Coproporphyrinogen III | cytoplasm | 4.1.1.37 | K814_RS17070 | -
CPPPGO: Coproporphyrinogen Oxidase (O2 Required) | Coproporphyrinogen III + 2 H+ + O2 -> 2 CO2 + 2 H2O + Protoporphyrinogen IX | cytoplasm | 1.3.3.3 | K814_RS12950 | -
UPPDC2b: uroporphyrinogen decarboxylase (uroporphyrinogen I) | UroporphyrinogenI + 4 H+ -> 4 CO2 + Coproporphyrinogen I | cytoplasm | 4.1.1.37 | K814_RS17070 | -

Genes: K814_RS12950, K814_RS19240, K814_RS06765, K814_RS13965, K814_RS16335, K814_RS02175, K814_RS26125, K814_RS27065, K814_RS25050, K814_RS26120, K814_RS17070